195.3313 (emmamglass/PATHGENN): Glyoxylate and dicarboxylate metabolism
Organism: Campylobacter coli
6 reactions and 14 genes.
The model file names no subsystems; reactions are grouped by the subsystem or pathway that their identifiers have in BiGG, VMH, KEGG or MetaCyc, so a group may be only a fragment of its pathway.
Identifiers like ham:HALO0065 are KEGG genes, often of other species, which seem to stand in for this genome's matching genes.

1. Phosphoglycolate Phosphatase, Glyoxysomal (rxn35247_c), EC 3.1.3.18
   H2O + 2-Phosphoglycolate → Phosphate + Glycolate  (cytosol)
   Genes: ham:HALO0065 or ccc:G157_02695

2. (S)-2-Hydroxy-Acid Oxidase (rxn34231_c), EC 1.1.3.15
   O2 + Glycolate → H2O2 + Glyoxalate  (cytosol)
   Genes: ftq:RO31_1351 or ttr:Tter_0568 or ccq:N149_0924 or ccc:G157_02845 or dao:Desac_0637

3. Glycolate dehydrogenase (NAD) (rxn34300_c), EC 1.1.1.26, 1.1.1.29, 1.1.99.14
   NAD + Glycolate ⇌ NADH + Glyoxalate + H+  (cytosol)
   Genes: ccc:G157_06775

4. Formyltetrahydrofolate Hydrolase (rxn32194_c), EC 3.5.1.10
   H2O + 10-Formyltetrahydrofolate ⇌ Formate + H+ + Tetrahydrofolate  (cytosol)
   Genes: ccoi:YSU_05095

5. Nad+ Oxidoreductase (rxn33328_c), EC 1.17.1.9, 1.2.1.2
   Formate + NAD → NADH + CO2  (cytosol)
   Genes: ccol:BN865_06340 or ccol:BN865_06350 or cje:Cj1511c

6. CAT (rxn31381_c), EC 1.11.1.21, 1.11.1.6
   2 H2O2 → 2 H2O + O2  (cytosol)
   Genes: ccoi:YSU_01960 or ccq:N149_1504

Genes: ham:HALO0065, ccc:G157_02695, ccol:BN865_06340, ccol:BN865_06350, cje:Cj1511c, ftq:RO31_1351, ttr:Tter_0568, ccq:N149_0924, ccc:G157_02845, dao:Desac_0637, ccoi:YSU_05095, ccoi:YSU_01960, ccq:N149_1504, ccc:G157_06775